Toluene degradation in Paracoccus denitrificans
Subsystem of Paracoccus_lumpedNitrification_completeMedia (Riemer1818/cattlelyst_models_2021), a genome-scale metabolic model of Paracoccus denitrificans. It holds 3 reactions and 8 genes.
The model file names no subsystems; reactions are grouped by the subsystem or pathway that their identifiers have in BiGG, VMH, KEGG or MetaCyc, so a group may be only a fragment of its pathway.

1. 4-(hydroxymethyl)benzenesulfonate:NAD+ oxidoreductase (rxn03583_c0), EC 1.1.1.257
   NAD + 4-Sulfobenzyl alcohol ⇌ NADH + H+ + 4-Sulfobenzaldehyde  (cytosol_0)
   Genes: fig|266.10.peg.3107

2. 4-Methylcatechol:oxygen 1,2-oxidoreductase(decyclizing) (rxn03611_c0), EC 1.13.11.1
   O2 + 4-Methylcatechol ⇌ 2 H+ + 3-Methyl-cis,cis-muconate  (cytosol_0)
   Genes: fig|266.10.peg.366

3. (3S)-3-Hydroxyacyl-CoA:NAD+ oxidoreductase (rxn03860_c0), EC 1.1.1.35
   NAD + (Hydroxymethylphenyl)succinyl-CoA ⇌ NADH + H+ + Benzoylsuccinyl-CoA  (cytosol_0)
   Genes: fig|266.10.peg.1267 or fig|266.10.peg.3751 or fig|266.10.peg.3712 or fig|266.10.peg.661 or fig|266.10.peg.2924 or fig|266.10.peg.4599